test_dfba_model (Halo-GEM): acrylate degradation
Organism: an organism that the file does not name
8 reactions and 3 genes.

reaction | equation | compartment | EC | gene rule | PMID
arm_RXN-9958_NAD: malonate-semialdehyde dehydrogenase (arm) | CoA + Malonate semialdehyde + NAD+ -> pmet_RXN-9958_NAD | cytosol | - | - | -
RXN-9958_NADNo1: malonate-semialdehyde dehydrogenase (No1) | pmet_RXN-9958_NAD + 2.66864e-07 prot_TD01GL003363 -> Acetyl-CoA + CO2 + NADH | cytosol | 1.2.1.18 | TD01GL003363 | -
RXN-9958_NADNo2: malonate-semialdehyde dehydrogenase (No2) | pmet_RXN-9958_NAD + 0.00237632 prot_TD01GL002818 -> Acetyl-CoA + CO2 + NADH | cytosol | 1.2.1.18 | TD01GL002818 | -
RXN-9958_NADNo3: malonate-semialdehyde dehydrogenase (No3) | pmet_RXN-9958_NAD + 0.0327849 prot_TD01GL003412 -> Acetyl-CoA + CO2 + NADH | cytosol | 1.2.1.18 | TD01GL003412 | -
arm_RXN-9958_NADP: malonate-semialdehyde dehydrogenase (arm) | CoA + Malonate semialdehyde + NADP+ -> pmet_RXN-9958_NADP | cytosol | - | - | -
RXN-9958_NADPNo1: malonate-semialdehyde dehydrogenase (No1) | pmet_RXN-9958_NADP + 6.09707e-05 prot_TD01GL003363 -> Acetyl-CoA + CO2 + NADPH | cytosol | 1.2.1.- | TD01GL003363 | -
RXN-9958_NADPNo2: malonate-semialdehyde dehydrogenase (No2) | pmet_RXN-9958_NADP + 0.000232261 prot_TD01GL002818 -> Acetyl-CoA + CO2 + NADPH | cytosol | 1.2.1.- | TD01GL002818 | -
RXN-9958_NADPNo3: malonate-semialdehyde dehydrogenase (No3) | pmet_RXN-9958_NADP + 2.55343e-08 prot_TD01GL003412 -> Acetyl-CoA + CO2 + NADPH | cytosol | 1.2.1.- | TD01GL003412 | -

Genes: TD01GL003363, TD01GL002818, TD01GL003412